A KEGG organism pathway
Organism: Legionella fallonii (Prokaryotes > Bacteria > other Gammaproteobacteria > Legionella)
Derived from the reference map by orthology, which does not show that the pathway is active here.

## Reaction sequence 1
1. L-Aspartate => 4-Phospho-L-aspartate. ATP + L-Aspartate <=> ADP + 4-Phospho-L-aspartate (R00480, EC 2.7.2.4). Catalysed by bifunctional aspartokinase / homoserine dehydrogenase 1: AKHSDH (LFA_1581); bifunctional diaminopimelate decarboxylase / aspartate kinase: LFA_1953.
2. 4-Phospho-L-aspartate => L-Aspartate 4-semialdehyde. L-Aspartate 4-semialdehyde + Orthophosphate + NADP+ <=> 4-Phospho-L-aspartate + NADPH + H+ (R02291, EC 1.2.1.11). Catalysed by aspartate-semialdehyde dehydrogenase: asd (LFA_2308).
3. L-Aspartate 4-semialdehyde => (2S,4S)-4-Hydroxy-2,3,4,5-tetrahydrodipicolinate. L-Aspartate 4-semialdehyde + Pyruvate <=> (2S,4S)-4-Hydroxy-2,3,4,5-tetrahydrodipicolinate + H2O (R10147, EC 4.3.3.7). Catalysed by 4-hydroxy-tetrahydrodipicolinate synthase: dapA (LFA_2323).
4. (2S,4S)-4-Hydroxy-2,3,4,5-tetrahydrodipicolinate => 2,3,4,5-Tetrahydrodipicolinate. 2,3,4,5-Tetrahydrodipicolinate + NAD+ + H2O <=> (2S,4S)-4-Hydroxy-2,3,4,5-tetrahydrodipicolinate + NADH + H+ (R04198, EC 1.17.1.8). Catalysed by 4-hydroxy-tetrahydrodipicolinate reductase: dapB (LFA_0189). Alternatively: 2,3,4,5-Tetrahydrodipicolinate + NADP+ + H2O <=> (2S,4S)-4-Hydroxy-2,3,4,5-tetrahydrodipicolinate + NADPH + H+ (R04199, EC 1.17.1.8). Catalysed by 4-hydroxy-tetrahydrodipicolinate reductase: dapB.
5. 2,3,4,5-Tetrahydrodipicolinate => N-Succinyl-2-L-amino-6-oxoheptanedioate. Succinyl-CoA + 2,3,4,5-Tetrahydrodipicolinate + H2O <=> CoA + N-Succinyl-2-L-amino-6-oxoheptanedioate (R04365, EC 2.3.1.117). Catalysed by 2,3,4,5-tetrahydropyridine-2,6-dicarboxylate N-succinyltransferase: dapD (LFA_0958).
6. N-Succinyl-2-L-amino-6-oxoheptanedioate => N-Succinyl-LL-2,6-diaminoheptanedioate. N-Succinyl-LL-2,6-diaminoheptanedioate + 2-Oxoglutarate <=> N-Succinyl-2-L-amino-6-oxoheptanedioate + L-Glutamate (R04475, EC 2.6.1.17). Catalysed by acetylornithine/N-succinyldiaminopimelate aminotransferase: argD (LFA_3742).
7. N-Succinyl-LL-2,6-diaminoheptanedioate => LL-2,6-Diaminoheptanedioate. N-Succinyl-LL-2,6-diaminoheptanedioate + H2O <=> Succinate + LL-2,6-Diaminoheptanedioate (R02734, EC 3.5.1.18). Catalysed by succinyl-diaminopimelate desuccinylase: dapE (LFA_0957).
8. LL-2,6-Diaminoheptanedioate <=> meso-2,6-Diaminoheptanedioate (R02735, EC 5.1.1.7). Catalysed by diaminopimelate epimerase: dapF (LFA_2771).
9. meso-2,6-Diaminoheptanedioate => L-Lysine. meso-2,6-Diaminoheptanedioate <=> L-Lysine + CO2 (R00451, EC 4.1.1.20). Catalysed by bifunctional diaminopimelate decarboxylase / aspartate kinase: LFA_1953.

## Reaction sequence 2
1. 5-Phospho-alpha-D-ribose 1-diphosphate => 1-(5-Phospho-D-ribosyl)-ATP. 1-(5-Phospho-D-ribosyl)-ATP + Diphosphate <=> ATP + 5-Phospho-alpha-D-ribose 1-diphosphate (R01071, EC 2.4.2.17). Catalysed by ATP phosphoribosyltransferase: hisG (LFA_1154).
2. 1-(5-Phospho-D-ribosyl)-ATP => Phosphoribosyl-AMP. 1-(5-Phospho-D-ribosyl)-ATP + H2O <=> Phosphoribosyl-AMP + Diphosphate (R04035, EC 3.6.1.31). Catalysed by phosphoribosyl-AMP cyclohydrolase / phosphoribosyl-ATP pyrophosphohydrolase: hisI (LFA_1147).
3. Phosphoribosyl-AMP => 5-(5-Phospho-D-ribosylaminoformimino)-1-(5-phosphoribosyl)-imidazole-4-carboxamide. Phosphoribosyl-AMP + H2O <=> 5-(5-Phospho-D-ribosylaminoformimino)-1-(5-phosphoribosyl)-imidazole-4-carboxamide (R04037, EC 3.5.4.19). Catalysed by phosphoribosyl-AMP cyclohydrolase / phosphoribosyl-ATP pyrophosphohydrolase: hisI.
4. 5-(5-Phospho-D-ribosylaminoformimino)-1-(5-phosphoribosyl)-imidazole-4-carboxamide <=> N-(5'-Phospho-D-1'-ribulosylformimino)-5-amino-1-(5''-phospho-D-ribosyl)-4-imidazolecarboxamide (R04640, EC 5.3.1.16). Catalysed by phosphoribosylformimino-5-aminoimidazole carboxamide ribotide isomerase: hisA (LFA_1149).
5. N-(5'-Phospho-D-1'-ribulosylformimino)-5-amino-1-(5''-phospho-D-ribosyl)-4-imidazolecarboxamide => D-erythro-1-(Imidazol-4-yl)glycerol 3-phosphate. N-(5'-Phospho-D-1'-ribulosylformimino)-5-amino-1-(5''-phospho-D-ribosyl)-4-imidazolecarboxamide + L-Glutamine <=> D-erythro-1-(Imidazol-4-yl)glycerol 3-phosphate + 1-(5'-Phosphoribosyl)-5-amino-4-imidazolecarboxamide + L-Glutamate (R04558, EC 4.3.2.10). Catalysed by imidazole glycerol-phosphate synthase subunit HisF: hisF (LFA_1148); imidazole glycerol-phosphate synthase subunit HisH: hisH (LFA_1150).
6. D-erythro-1-(Imidazol-4-yl)glycerol 3-phosphate => 3-(Imidazol-4-yl)-2-oxopropyl phosphate. D-erythro-1-(Imidazol-4-yl)glycerol 3-phosphate <=> 3-(Imidazol-4-yl)-2-oxopropyl phosphate + H2O (R03457, EC 4.2.1.19). Catalysed by imidazoleglycerol-phosphate dehydratase / histidinol-phosphatase: hisB (LFA_1151).
7. 3-(Imidazol-4-yl)-2-oxopropyl phosphate => L-Histidinol phosphate. L-Histidinol phosphate + 2-Oxoglutarate <=> 3-(Imidazol-4-yl)-2-oxopropyl phosphate + L-Glutamate (R03243, EC 2.6.1.9). Catalysed by histidinol-phosphate aminotransferase: hisC (LFA_1152), hisC (LFA_2186).
8. L-Histidinol phosphate => L-Histidinol. L-Histidinol phosphate + H2O <=> L-Histidinol + Orthophosphate (R03013, EC 3.1.3.15). Catalysed by imidazoleglycerol-phosphate dehydratase / histidinol-phosphatase: hisB.
9. L-Histidinol => L-Histidinal. L-Histidinol + NAD+ <=> L-Histidinal + NADH + H+ (R03012, EC 1.1.1.23). Catalysed by histidinol dehydrogenase: hisD (LFA_1153).
10. L-Histidinal => L-Histidine. L-Histidinal + H2O + NAD+ <=> L-Histidine + NADH + H+ (R01163, EC 1.1.1.23). Catalysed by histidinol dehydrogenase: hisD.

## Reaction sequence 3
1. Phosphoenolpyruvate + D-Erythrose 4-phosphate => 2-Dehydro-3-deoxy-D-arabino-heptonate 7-phosphate. Phosphoenolpyruvate + D-Erythrose 4-phosphate + H2O <=> 2-Dehydro-3-deoxy-D-arabino-heptonate 7-phosphate + Orthophosphate (R01826, EC 2.5.1.54). Catalysed by 3-deoxy-7-phosphoheptulonate synthase: DHS (LFA_2229).
2. 2-Dehydro-3-deoxy-D-arabino-heptonate 7-phosphate => 3-Dehydroquinate. 2-Dehydro-3-deoxy-D-arabino-heptonate 7-phosphate <=> 3-Dehydroquinate + Orthophosphate (R03083, EC 4.2.3.4). Catalysed by 3-dehydroquinate synthase: aroB (LFA_1010).
3. 3-Dehydroquinate => 3-Dehydroshikimate. 3-Dehydroquinate <=> 3-Dehydroshikimate + H2O (R03084, EC 4.2.1.10). Catalysed by 3-dehydroquinate dehydratase II: aroQ (LFA_2658).
4. 3-Dehydroshikimate => Shikimate. Shikimate + NADP+ <=> 3-Dehydroshikimate + NADPH + H+ (R02413, EC 1.1.1.25). Catalysed by shikimate dehydrogenase: aroE (LFA_3516).
5. Shikimate => Shikimate 3-phosphate. ATP + Shikimate <=> ADP + Shikimate 3-phosphate (R02412, EC 2.7.1.71). Catalysed by shikimate kinase: aroK (LFA_1009), aroK (LFA_1794), aroK (LFA_2458), LFA_2459, aroK (LFA_2938), LFA_2939.
6. Shikimate 3-phosphate => 5-O-(1-Carboxyvinyl)-3-phosphoshikimate. Phosphoenolpyruvate + Shikimate 3-phosphate <=> Orthophosphate + 5-O-(1-Carboxyvinyl)-3-phosphoshikimate (R03460, EC 2.5.1.19). Catalysed by 3-phosphoshikimate 1-carboxyvinyltransferase: aroA (LFA_1365).
7. 5-O-(1-Carboxyvinyl)-3-phosphoshikimate => Chorismate. 5-O-(1-Carboxyvinyl)-3-phosphoshikimate <=> Chorismate + Orthophosphate (R01714, EC 4.2.3.5). Catalysed by chorismate synthase: aroC (LFA_2309).

## Reaction sequence 4
1. Chorismate => Anthranilate. Chorismate + Ammonia <=> Anthranilate + Pyruvate + H2O (R00985, EC 4.1.3.27). Catalysed by anthranilate synthase component II: pabA (LFA_0882); anthranilate synthase: trpE(G (LFA_1768). Alternatively: Chorismate + L-Glutamine <=> Anthranilate + Pyruvate + L-Glutamate (R00986, EC 4.1.3.27). Catalysed by anthranilate synthase component II: pabA; anthranilate synthase: trpE(G.
2. Anthranilate => N-(5-Phospho-D-ribosyl)anthranilate. N-(5-Phospho-D-ribosyl)anthranilate + Diphosphate <=> Anthranilate + 5-Phospho-alpha-D-ribose 1-diphosphate (R01073, EC 2.4.2.18). Catalysed by anthranilate phosphoribosyltransferase: trpD (LFA_0881).
3. N-(5-Phospho-D-ribosyl)anthranilate <=> 1-(2-Carboxyphenylamino)-1-deoxy-D-ribulose 5-phosphate (R03509, EC 5.3.1.24). Catalysed by phosphoribosylanthranilate isomerase: trpF (LFA_1249).
4. 1-(2-Carboxyphenylamino)-1-deoxy-D-ribulose 5-phosphate => Indoleglycerol phosphate. 1-(2-Carboxyphenylamino)-1-deoxy-D-ribulose 5-phosphate <=> Indoleglycerol phosphate + CO2 + H2O (R03508, EC 4.1.1.48). Catalysed by indole-3-glycerol phosphate synthase: trpC (LFA_0880).
5. Indoleglycerol phosphate => L-Tryptophan. L-Serine + Indoleglycerol phosphate <=> L-Tryptophan + D-Glyceraldehyde 3-phosphate + H2O (R02722, EC 4.2.1.20). Catalysed by tryptophan synthase alpha chain: trpA (LFA_1251); tryptophan synthase beta chain: trpB (LFA_1250).

## Reaction sequence 5
1. Glycerone phosphate <=> D-Glyceraldehyde 3-phosphate. D-Glyceraldehyde 3-phosphate <=> Glycerone phosphate (R01015, EC 5.3.1.1). Catalysed by triosephosphate isomerase (TIM): tpi (LFA_3499).
2. D-Glyceraldehyde 3-phosphate <=> 3-Phospho-D-glyceroyl phosphate. D-Glyceraldehyde 3-phosphate + Orthophosphate + NAD+ <=> 3-Phospho-D-glyceroyl phosphate + NADH + H+ (R01061, EC 1.2.1.12). Catalysed by glyceraldehyde 3-phosphate dehydrogenase (phosphorylating): epd (LFA_0198).
3. 3-Phospho-D-glyceroyl phosphate <=> 3-Phospho-D-glycerate. ATP + 3-Phospho-D-glycerate <=> ADP + 3-Phospho-D-glyceroyl phosphate (R01512, EC 2.7.2.3). Catalysed by phosphoglycerate kinase: pgk (LFA_0197).
4. 3-Phospho-D-glycerate <=> 2-Phospho-D-glycerate. 2-Phospho-D-glycerate <=> 3-Phospho-D-glycerate (R01518, EC 5.4.2.12). Catalysed by 2,3-bisphosphoglycerate-independent phosphoglycerate mutase: gpmI (LFA_2630).
5. 2-Phospho-D-glycerate <=> Phosphoenolpyruvate. 2-Phospho-D-glycerate <=> Phosphoenolpyruvate + H2O (R00658, EC 4.2.1.11). Catalysed by enolase 1/2/3: eno (LFA_2242).
6. Phosphoenolpyruvate => Pyruvate. ATP + Pyruvate <=> ADP + Phosphoenolpyruvate (R00200, EC 2.7.1.40). Catalysed by pyruvate kinase: pykA (LFA_0196).

## Reaction sequence 6
1. L-Aspartate => 4-Phospho-L-aspartate. Reaction R00480 (AKHSDH, LFA_1953), as in step 1 of reaction sequence 1.
2. 4-Phospho-L-aspartate => L-Aspartate 4-semialdehyde. Reaction R02291 (asd), as in step 2 of reaction sequence 1.
3. L-Aspartate 4-semialdehyde => L-Homoserine. L-Homoserine + NAD+ <=> L-Aspartate 4-semialdehyde + NADH + H+ (R01773, EC 1.1.1.3). Catalysed by bifunctional aspartokinase / homoserine dehydrogenase 1: AKHSDH. Alternatively: L-Homoserine + NADP+ <=> L-Aspartate 4-semialdehyde + NADPH + H+ (R01775, EC 1.1.1.3). Catalysed by bifunctional aspartokinase / homoserine dehydrogenase 1: AKHSDH.
4. L-Homoserine => O-Phospho-L-homoserine. ATP + L-Homoserine <=> ADP + O-Phospho-L-homoserine (R01771, EC 2.7.1.39). Catalysed by homoserine kinase: thrB (LFA_1582).
5. O-Phospho-L-homoserine => L-Threonine. O-Phospho-L-homoserine + H2O <=> L-Threonine + Orthophosphate (R01466, EC 4.2.3.1). Catalysed by threonine synthase: LFA_1583.

## Reaction sequence 7
1. 3-Phospho-D-glycerate <=> 3-Phosphonooxypyruvate. 3-Phospho-D-glycerate + NAD+ <=> 3-Phosphonooxypyruvate + NADH + H+ (R01513, EC 1.1.1.95). Catalysed by D-3-phosphoglycerate dehydrogenase / 2-oxoglutarate reductase: LFA_3552.
2. 3-Phosphonooxypyruvate <=> O-Phospho-L-serine. O-Phospho-L-serine + 2-Oxoglutarate <=> 3-Phosphonooxypyruvate + L-Glutamate (R04173, EC 2.6.1.52). Catalysed by phosphoserine aminotransferase: serC (LFA_1364), serC (LFA_3554).
3. O-Phospho-L-serine => L-Serine. O-Phospho-L-serine + H2O <=> L-Serine + Orthophosphate (R00582, EC 3.1.3.3). Catalysed by phosphoserine phosphatase: LFA_3553.

## Reaction sequence 8
1. Oxaloacetate + Acetyl-CoA => Citrate. Citrate + CoA <=> Acetyl-CoA + H2O + Oxaloacetate (R00351, EC 2.3.3.1, 2.3.3.5). Catalysed by citrate synthase: gltA (LFA_1362); 2-methylcitrate synthase: prpC (LFA_1590).
2. Citrate => Isocitrate. Citrate <=> cis-Aconitate + H2O (R01325, EC 4.2.1.3). Catalysed by aconitate hydratase: acnA (LFA_1701), LFA_3593. Then: Isocitrate <=> cis-Aconitate + H2O (R01900, EC 4.2.1.3). Catalysed by aconitate hydratase: acnA, LFA_3593. Alternatively: Citrate <=> Isocitrate (R01324, EC 4.2.1.3). Catalysed by aconitate hydratase: acnA, LFA_3593.
3. Isocitrate => 2-Oxoglutarate. Isocitrate + NADP+ <=> Oxalosuccinate + NADPH + H+ (R01899, EC 1.1.1.42). Catalysed by isocitrate dehydrogenase: icd (LFA_0861). Then: Oxalosuccinate <=> 2-Oxoglutarate + CO2 (R00268, EC 1.1.1.42). Catalysed by isocitrate dehydrogenase: icd. Alternatively: Isocitrate + NADP+ <=> 2-Oxoglutarate + CO2 + NADPH + H+ (R00267, EC 1.1.1.42). Catalysed by isocitrate dehydrogenase: icd.

## Reaction sequence 9
1. L-Glutamate => L-Glutamyl 5-phosphate. ATP + L-Glutamate <=> ADP + L-Glutamyl 5-phosphate (R00239, EC 2.7.2.11). Catalysed by glutamate 5-kinase: proB (LFA_1068).
2. L-Glutamyl 5-phosphate => L-Glutamate 5-semialdehyde. L-Glutamate 5-semialdehyde + Orthophosphate + NADP+ <=> L-Glutamyl 5-phosphate + NADPH + H+ (R03313, EC 1.2.1.41). Catalysed by glutamate-5-semialdehyde dehydrogenase: proA (LFA_1069).
3. L-Glutamate 5-semialdehyde => (S)-1-Pyrroline-5-carboxylate. L-Glutamate 5-semialdehyde <=> (S)-1-Pyrroline-5-carboxylate + H2O (R03314). Non-enzymatic.
4. (S)-1-Pyrroline-5-carboxylate => L-Proline. L-Proline + NADP+ <=> (S)-1-Pyrroline-5-carboxylate + NADPH + H+ (R01251, EC 1.5.1.2). Catalysed by pyrroline-5-carboxylate reductase: proC (LFA_2214).

## Reaction sequence 10 (genes listed for only part of it)
1. D-Fructose 6-phosphate + D-Glyceraldehyde 3-phosphate <=> D-Erythrose 4-phosphate + D-Xylulose 5-phosphate (R01067, EC 2.2.1.1). Catalysed by transketolase: tktA (LFA_0199).
2. D-Erythrose 4-phosphate + D-Fructose 6-phosphate <=> Sedoheptulose 7-phosphate + D-Glyceraldehyde 3-phosphate. Reaction R08575. No gene is listed for this step.
3. Sedoheptulose 7-phosphate + D-Glyceraldehyde 3-phosphate <=> D-Ribose 5-phosphate + D-Xylulose 5-phosphate (R01641, EC 2.2.1.1). Catalysed by transketolase: tktA.
4. D-Xylulose 5-phosphate <=> D-Ribulose 5-phosphate. D-Ribulose 5-phosphate <=> D-Xylulose 5-phosphate (R01529, EC 5.1.3.1). Catalysed by ribulose-phosphate 3-epimerase: rpe (LFA_2840).
5. D-Ribulose 5-phosphate <=> D-Ribose 5-phosphate. D-Ribose 5-phosphate <=> D-Ribulose 5-phosphate (R01056, EC 5.3.1.6). Catalysed by ribose 5-phosphate isomerase A: rpiA (LFA_0119); ribose 5-phosphate isomerase B: LFA_0671.

## Reaction sequence 11 (genes listed for only part of it)
1. L-Glutamate => N-Acetyl-L-glutamate. Reaction R00259. No gene is listed for this step.
2. N-Acetyl-L-glutamate => N-Acetyl-L-glutamate 5-phosphate. Reaction R02649. No gene is listed for this step.
3. N-Acetyl-L-glutamate 5-phosphate => N-Acetyl-L-glutamate 5-semialdehyde. Reaction R03443. No gene is listed for this step.
4. N-Acetyl-L-glutamate 5-semialdehyde => N-Acetylornithine. N-Acetylornithine + 2-Oxoglutarate <=> N-Acetyl-L-glutamate 5-semialdehyde + L-Glutamate (R02283, EC 2.6.1.11). Catalysed by acetylornithine/N-succinyldiaminopimelate aminotransferase: argD.
5. N-Acetylornithine + Carbamoyl phosphate => N-Acetyl-L-citrulline. Reaction R07245. No gene is listed for this step.
6. N-Acetyl-L-citrulline => L-Citrulline. N-Acetyl-L-citrulline + H2O <=> Acetate + L-Citrulline (R09107, EC 3.5.1.16). Catalysed by acetylornithine deacetylase: argE (LFA_1858).
7. L-Citrulline + L-Aspartate => N-(L-Arginino)succinate. ATP + L-Citrulline + L-Aspartate <=> AMP + Diphosphate + N-(L-Arginino)succinate (R01954, EC 6.3.4.5). Catalysed by argininosuccinate synthase: argG (LFA_0147).
8. N-(L-Arginino)succinate => L-Arginine + Fumarate. N-(L-Arginino)succinate <=> Fumarate + L-Arginine (R01086, EC 4.3.2.1). Catalysed by argininosuccinate lyase: LFA_0146.

## Reaction sequence 12 (genes listed for only part of it)
1. Pyruvate => (R)-2-Methylmalate. Reaction R07399. No gene is listed for this step.
2. (R)-2-Methylmalate => 2-Methylmaleate. (R)-2-Methylmalate <=> 2-Methylmaleate + H2O (R03896, EC 4.2.1.35). Catalysed by 3-isopropylmalate/(R)-2-methylmalate dehydratase large subunit: leuC (LFA_1753); 3-isopropylmalate/(R)-2-methylmalate dehydratase small subunit: leuD (LFA_1752).
3. 2-Methylmaleate => D-erythro-3-Methylmalate. 2-Methylmaleate + H2O <=> D-erythro-3-Methylmalate (R03898, EC 4.2.1.35). Catalysed by 3-isopropylmalate/(R)-2-methylmalate dehydratase large subunit: leuC; 3-isopropylmalate/(R)-2-methylmalate dehydratase small subunit: leuD.
4. D-erythro-3-Methylmalate => 2-Oxobutanoate. 2-Oxobutanoate + CO2 + NADH + H+ <=> D-erythro-3-Methylmalate + NAD+ (R00994, EC 1.1.1.85). Catalysed by 3-isopropylmalate dehydrogenase: leuB (LFA_1751).

## Further reactions
Pyruvate => (S)-2-Acetolactate. (S)-2-Acetolactate + CO2 <=> 2 Pyruvate (R00226, EC 2.2.1.6). Catalysed by acetolactate synthase I/II/III large subunit: alsS (LFA_3231), budB (LFA_3751).
3-Methyl-2-oxobutanoic acid <=> L-Valine. L-Valine + 2-Oxoglutarate <=> 3-Methyl-2-oxobutanoic acid + L-Glutamate (R01214, EC 2.6.1.42). Catalysed by branched-chain amino acid aminotransferase: ilvE (LFA_1569).
2-Oxobutanoate => (S)-2-Aceto-2-hydroxybutanoate. Pyruvate + 2-Oxobutanoate <=> (S)-2-Aceto-2-hydroxybutanoate + CO2 (R08648, EC 2.2.1.6). Catalysed by acetolactate synthase I/II/III large subunit: alsS, budB.
(S)-3-Methyl-2-oxopentanoic acid <=> L-Isoleucine. L-Isoleucine + 2-Oxoglutarate <=> (S)-3-Methyl-2-oxopentanoic acid + L-Glutamate (R02199, EC 2.6.1.42). Catalysed by branched-chain amino acid aminotransferase: ilvE.
L-Cystathionine => L-Homocysteine. L-Cystathionine + H2O <=> L-Homocysteine + Ammonia + Pyruvate (R01286, EC 4.4.1.13). Catalysed by cysteine-S-conjugate beta-lyase: metC (LFA_0960).
L-Threonine => 2-Oxobutanoate. L-Threonine <=> 2-Oxobutanoate + Ammonia (R00996, EC 4.3.1.19). Catalysed by threonine dehydratase: tdcB (LFA_2219).
L-Methionine => S-Adenosyl-L-methionine. Orthophosphate + Diphosphate + S-Adenosyl-L-methionine <=> ATP + L-Methionine + H2O (R00177, EC 2.5.1.6). Catalysed by S-adenosylmethionine synthetase: metK (LFA_2223).
S-Adenosyl-L-homocysteine => S-Ribosyl-L-homocysteine. S-Adenosyl-L-homocysteine + H2O <=> S-Ribosyl-L-homocysteine + Adenine (R00194, EC 3.2.2.9). Catalysed by adenosylhomocysteine nucleosidase: LFA_3656.
N-Acetylornithine => L-Ornithine. N-Acetylornithine + H2O <=> Acetate + L-Ornithine (R00669, EC 3.5.1.16). Catalysed by acetylornithine deacetylase: argE.
D-Fructose 6-phosphate <=> D-Fructose 1,6-bisphosphate. ATP + D-Fructose 6-phosphate <=> ADP + D-Fructose 1,6-bisphosphate (R00756, EC 2.7.1.11). Catalysed by ATP-dependent phosphofructokinase / diphosphate-dependent phosphofructokinase: LFA_0734.
D-Fructose 1,6-bisphosphate <=> D-Glyceraldehyde 3-phosphate. D-Fructose 1,6-bisphosphate <=> Glycerone phosphate + D-Glyceraldehyde 3-phosphate (R01068, EC 4.1.2.13). Catalysed by fructose-bisphosphate aldolase, class I: LFA_2653.
Chorismate <=> Prephenate (R01715, EC 5.4.99.5). Catalysed by chorismate mutase: LFA_3019.
Phenylpyruvate => L-Phenylalanine. L-Phenylalanine + 2-Oxoglutarate <=> Phenylpyruvate + L-Glutamate (R00694, EC 2.6.1.1, 2.6.1.9). Catalysed by aspartate aminotransferase: aspC (LFA_0094), LFA_0130; histidinol-phosphate aminotransferase: hisC.
3-(4-Hydroxyphenyl)pyruvate => L-Tyrosine. L-Tyrosine + 2-Oxoglutarate <=> 3-(4-Hydroxyphenyl)pyruvate + L-Glutamate (R00734, EC 2.6.1.1, 2.6.1.9). Catalysed by aspartate aminotransferase: aspC, LFA_0130; histidinol-phosphate aminotransferase: hisC.
O-Acetyl-L-serine + Hydrogen sulfide => L-Cysteine. O-Acetyl-L-serine + Hydrogen sulfide <=> L-Cysteine + Acetate (R00897, EC 2.5.1.47). Catalysed by cysteine synthase: cysK (LFA_3723).
Pyruvate => Oxaloacetate. ATP + Pyruvate + HCO3- <=> ADP + Orthophosphate + Oxaloacetate (R00344, EC 6.4.1.1). Catalysed by pyruvate carboxylase subunit A: cfiB (LFA_0408); pyruvate carboxylase subunit B: pycB (LFA_2657).
3-Methyl-2-oxobutanoic acid => alpha-Isopropylmalate. alpha-Isopropylmalate + CoA <=> Acetyl-CoA + 3-Methyl-2-oxobutanoic acid + H2O (R01213, EC 2.3.3.13). Catalysed by 2-isopropylmalate synthase: LFA_1754.
alpha-Isopropylmalate => (2R,3S)-3-Isopropylmalate. (2R,3S)-3-Isopropylmalate <=> alpha-Isopropylmalate (R10170, EC 4.2.1.33). Catalysed by 3-isopropylmalate/(R)-2-methylmalate dehydratase large subunit: leuC; 3-isopropylmalate/(R)-2-methylmalate dehydratase small subunit: leuD.
(2R,3S)-3-Isopropylmalate => 4-Methyl-2-oxopentanoate. (2R,3S)-3-Isopropylmalate + NAD+ <=> 4-Methyl-2-oxopentanoate + CO2 + NADH + H+ (R10052, EC 1.1.1.85). Catalysed by 3-isopropylmalate dehydrogenase: leuB.
L-Aspartate <=> Oxaloacetate. L-Aspartate + 2-Oxoglutarate <=> Oxaloacetate + L-Glutamate (R00355, EC 2.6.1.1). Catalysed by aspartate aminotransferase: aspC, LFA_0130.
L-Aspartate => L-Asparagine. ATP + L-Aspartate + L-Glutamine + H2O <=> AMP + Diphosphate + L-Asparagine + L-Glutamate (R00578, EC 6.3.5.4). Catalysed by asparagine synthase (glutamine-hydrolysing): LFA_0805.
L-Glutamate => L-Glutamine. ATP + L-Glutamate + Ammonia <=> ADP + Orthophosphate + L-Glutamine (R00253, EC 6.3.1.2). Catalysed by glutamine synthetase: glnA (LFA_1288), glnA (LFA_3111).
L-Threonine <=> Glycine. L-Threonine <=> Glycine + Acetaldehyde (R00751, EC 4.1.2.48). Catalysed by threonine aldolase: ltaE (LFA_0074).
Glycine <=> L-Serine. 5,10-Methylenetetrahydrofolate + Glycine + H2O <=> Tetrahydrofolate + L-Serine (R00945, EC 2.1.2.1). Catalysed by glycine hydroxymethyltransferase: glyA (LFA_2111).
L-Serine => Pyruvate. L-Serine <=> Pyruvate + Ammonia (R00220, EC 4.3.1.17, 4.3.1.19). Catalysed by L-serine dehydratase: tdcG (LFA_0818); threonine dehydratase: tdcB.
(S)-1-Pyrroline-5-carboxylate => L-Proline. L-Proline + NAD+ <=> (S)-1-Pyrroline-5-carboxylate + NADH + H+ (R01248, EC 1.5.1.2). Catalysed by pyrroline-5-carboxylate reductase: proC.
O-Phospho-L-serine => L-Cysteine. O-Phospho-L-serine + Hydrogen sulfide <=> L-Cysteine + Orthophosphate (R07274, EC 2.5.1.47). Catalysed by cysteine synthase: cysK.
L-Phenylalanine => L-Tyrosine. Tetrahydrobiopterin + L-Phenylalanine + Oxygen <=> Dihydrobiopterin + L-Tyrosine + H2O (R01795, EC 1.14.16.1). Catalysed by phenylalanine-4-hydroxylase: phhA (LFA_2589).
L-Histidinol => L-Histidine. L-Histidinol + 2 NAD+ + H2O <=> L-Histidine + 2 NADH + 2 H+ (R01158, EC 1.1.1.23). Catalysed by histidinol dehydrogenase: hisD.
L-Leucine <=> 4-Methyl-2-oxopentanoate. L-Leucine + 2-Oxoglutarate <=> 4-Methyl-2-oxopentanoate + L-Glutamate (R01090, EC 2.6.1.42). Catalysed by branched-chain amino acid aminotransferase: ilvE.

This pathway is Biosynthesis of amino acids - Legionella fallonii.
KEGG pathway lfa01230
Class: Pathway map

## Modules complete in this genome
Serine biosynthesis, glycerate-3P => serine (M00020)
Shikimate pathway, phosphoenolpyruvate + erythrose-4P => chorismate (M00022)
Tryptophan biosynthesis, chorismate => tryptophan (M00023)
Histidine biosynthesis, PRPP => histidine (M00026)
Citrate cycle, first carbon oxidation, oxaloacetate => 2-oxoglutarate (M00010)
Glycolysis, core module involving three-carbon compounds (M00002)
Proline biosynthesis, glutamate => proline (M00015)
Lysine biosynthesis, succinyl-DAP pathway, aspartate => lysine (M00016)
Threonine biosynthesis, aspartate => homoserine => threonine (M00018)
Leucine biosynthesis, 2-oxoisovalerate => 2-oxoisocaproate (M00432)
